iRJ1321_auto (pwendering/respiration_modelling): Lipid metabolism: Biosynthesis of unsaturated fatty acids
Organism: an organism or community that the file does not name
19 reactions and 30 genes.

reaction | equation | compartment | EC | gene rule | PMID
NanoG0656: very-long-chain enoyl-CoA reductase | H+ + Reduced nicotinamide adenine dinucleotide phosphate + (2E)-Octadecenoyl-CoA <-> NADP+ + Stearoyl-CoA | cytoplasm | 1.3.1.93 | Naga_100172g8 | -
NanoG0659: stearoyl-coa 9-desaturase | 2 H+ + Oxygen + 2 Ferrocytochrome b5 + Stearoyl-CoA -> 2 H2O + 2 Ferricytochrome b5 + (9Z)-Octadecenoyl-CoA | cytoplasm | 1.14.19.1 | (Naga_101483g1) or (Naga_100115g11) or (Naga_102739g1) or (Naga_100027g27) or (Naga_100427g6) or (Naga_100545g1) or (Naga_100013g52) | -
NanoG0660: stearoyl-CoA hydrolase | H2O + Stearoyl-CoA -> H+ + CoA + Octadecanoic acid | cytoplasm | 3.1.2.2 | (Naga_100095g12) or (Naga_100014g59) or (Naga_100147g2) | -
NanoG0657: 3-oxoacyl-[acyl-carrier-protein] synthase (n-C10:0) | H+ + Malonyl-[acyl-carrier protein] + Octanoyl-[acyl-carrier protein] -> CO2 + Acyl-carrier protein + 3-Oxodecanoyl-[acyl-carrier protein] | chloroplast | 2.3.1.41 | (Naga_100093g2) or (Naga_100001g49) or (Naga_100007g48) or (Naga_100028g49) | -
NanoG0658: 3-oxoacyl-[acyl-carrier-protein] synthase (n-C10:0) | H+ + Malonyl-[acyl-carrier protein] + Octanoyl-[acyl-carrier protein] -> CO2 + Acyl-carrier protein + 3-Oxodecanoyl-[acyl-carrier protein] | cytoplasm | 2.3.1.41 | (Naga_100093g2) or (Naga_100001g49) or (Naga_100007g48) or (Naga_100028g49) | -
NanoG0662: long-chain fatty-acyl-CoA hydrolase | H2O + 8,11,14-Icosatrienoyl-CoA -> H+ + CoA + (8Z,11Z,14Z)-Icosatrienoic acid | cytoplasm | 3.1.2.2 | Naga_100147g2 | -
NanoG0663: acyl-CoA (8-3)-desaturase | 2 H+ + Oxygen + 2 Ferrocytochrome b5 + (8Z,11Z,14Z,17Z)-Icosatetraenoyl-CoA (n-c20:4) -> 2 H2O + 2 Ferricytochrome b5 + (5Z,8Z,11Z,14Z,17Z)-Icosapentaenoyl-CoA | cytoplasm | 1.14.19.44 | Naga_100273g7 | -
NanoG0665: long-chain fatty-acyl-CoA hydrolase | H2O + (5Z,8Z,11Z,14Z,17Z)-Icosapentaenoyl-CoA -> H+ + CoA + (5Z,8Z,11Z,14Z,17Z)-Icosapentaenoic acid | cytoplasm | 3.1.2.2 | Naga_100147g2 | -
NanoG0666: long-chain-fatty-acid---coa ligase | Adenosine 5-triphosphate + CoA + (5Z,8Z,11Z,14Z,17Z)-Icosapentaenoic acid -> Adenosine 5-monophosphate + Diphosphate + (5Z,8Z,11Z,14Z,17Z)-Icosapentaenoyl-CoA | cytoplasm | 6.2.1.3 | (Naga_100025g40) or (Naga_100021g41) or (Naga_100649g1) or (Naga_100713g1) or (Naga_100012g66) or (Naga_103117g1) or (Naga_102909g1) or (Naga_102381g1) or (Naga_102303g1) or (Naga_101811g1) or (Naga_100158g20) or (Naga_101051g1) or (Naga_100014g59) | -
NanoG0664: acyl-CoA 5-desaturase | H2O + arachidoyl-CoA -> H+ + CoA + Arachidonic acid | cytoplasm | 3.1.2.2 | (Naga_100095g12) or (Naga_100014g59) or (Naga_100147g2) | -
NanoG0667: long-chain-fatty-acid---coa ligase | Adenosine 5-triphosphate + CoA + (5Z,8Z,11Z,14Z,17Z)-Icosapentaenoic acid -> Diphosphate + Adenosine 5-monophosphate + (5Z,8Z,11Z,14Z,17Z)-Icosapentaenoyl-CoA | mitochondrion | 6.2.1.3 | (Naga_100025g40) or (Naga_100021g41) or (Naga_100649g1) or (Naga_100713g1) or (Naga_100012g66) or (Naga_103117g1) or (Naga_102909g1) or (Naga_102381g1) or (Naga_102303g1) or (Naga_101811g1) or (Naga_100158g20) or (Naga_101051g1) or (Naga_100014g59) | -
NanoG0668: long-chain-fatty-acid---coa ligase | Adenosine 5-triphosphate + CoA + (9Z)-Octadecenoic acid -> Adenosine 5-monophosphate + Diphosphate + (9Z)-Octadecenoyl-CoA | cytoplasm | 6.2.1.3 | (Naga_100025g40) or (Naga_100021g41) or (Naga_100649g1) or (Naga_100713g1) or (Naga_100012g66) or (Naga_103117g1) or (Naga_102909g1) or (Naga_102381g1) or (Naga_102303g1) or (Naga_101811g1) or (Naga_100158g20) or (Naga_101051g1) or (Naga_100014g59) | -
NanoG0669: long-chain-fatty-acid---coa ligase | Adenosine 5-triphosphate + CoA + (9Z)-Octadecenoic acid -> Diphosphate + Adenosine 5-monophosphate + (9Z)-Octadecenoyl-CoA | mitochondrion | 6.2.1.3 | (Naga_100025g40) or (Naga_100021g41) or (Naga_100649g1) or (Naga_100713g1) or (Naga_100012g66) or (Naga_103117g1) or (Naga_102909g1) or (Naga_102381g1) or (Naga_102303g1) or (Naga_101811g1) or (Naga_100158g20) or (Naga_101051g1) or (Naga_100014g59) | -
NanoG0670: long-chain-fatty-acid---coa ligase | Adenosine 5-triphosphate + CoA + Linoleate -> Adenosine 5-monophosphate + Diphosphate + (9Z,12Z)-Octadecadienoyl-CoA | cytoplasm | 6.2.1.3 | (Naga_100025g40) or (Naga_100021g41) or (Naga_100649g1) or (Naga_100713g1) or (Naga_100012g66) or (Naga_103117g1) or (Naga_102909g1) or (Naga_102381g1) or (Naga_102303g1) or (Naga_101811g1) or (Naga_100158g20) or (Naga_101051g1) or (Naga_100014g59) | -
NanoG0661: delta 6 desaturase | H+ + Reduced nicotinamide adenine dinucleotide phosphate + Oxygen + (9Z,12Z)-Octadecadienoyl-CoA -> 2 H2O + NADP+ + gamma-Linolenoyl-CoA | cytoplasm | 1.14.19.3 | Naga_100061g21 | -
NanoG0675: fatty acid desaturase | 2 H+ + Oxygen + 2 Ferrocytochrome b5 + (9Z,12Z)-Octadecadienoyl-CoA -> 2 H2O + 2 Ferricytochrome b5 + (9Z,12Z,15Z)-Octadecatrienoyl-CoA | cytoplasm | 1.14.19.- | Naga_100092g4 or Naga_100545g1 or Naga_102739g1 | -
NanoG0676: delta 6 desaturase | 2 H+ + Oxygen + 2 Ferrocytochrome b5 + (9Z,12Z,15Z)-Octadecatrienoyl-CoA -> 2 H2O + 2 Ferricytochrome b5 + (6Z,9Z,12Z,15Z)-octadecatetraenoyl-CoA | cytoplasm | 1.14.19.3 | Naga_100061g21 | -
NanoG0671: long-chain-fatty-acid---coa ligase | Adenosine 5-triphosphate + CoA + Linoleate -> Diphosphate + Adenosine 5-monophosphate + (9Z,12Z)-Octadecadienoyl-CoA | chloroplast | 6.2.1.3 | (Naga_100025g40) or (Naga_100021g41) or (Naga_100649g1) or (Naga_100713g1) or (Naga_100012g66) or (Naga_103117g1) or (Naga_102909g1) or (Naga_102381g1) or (Naga_102303g1) or (Naga_101811g1) or (Naga_100158g20) or (Naga_101051g1) or (Naga_100014g59) | -
NanoG0672: long-chain-fatty-acid---coa ligase | Adenosine 5-triphosphate + CoA + Linoleate -> Diphosphate + Adenosine 5-monophosphate + (9Z,12Z)-Octadecadienoyl-CoA | mitochondrion | 6.2.1.3 | (Naga_100025g40) or (Naga_100021g41) or (Naga_100649g1) or (Naga_100713g1) or (Naga_100012g66) or (Naga_103117g1) or (Naga_102909g1) or (Naga_102381g1) or (Naga_102303g1) or (Naga_101811g1) or (Naga_100158g20) or (Naga_101051g1) or (Naga_100014g59) | -

Genes: Naga_100172g8, Naga_100093g2, Naga_100001g49, Naga_100007g48, Naga_100028g49, Naga_101483g1, Naga_100115g11, Naga_102739g1, Naga_100027g27, Naga_100427g6, Naga_100545g1, Naga_100013g52, Naga_100095g12, Naga_100014g59, Naga_100147g2, Naga_100061g21, Naga_100273g7, Naga_100025g40, Naga_100021g41, Naga_100649g1, Naga_100713g1, Naga_100012g66, Naga_103117g1, Naga_102909g1, Naga_102381g1, Naga_102303g1, Naga_101811g1, Naga_100158g20, Naga_101051g1, Naga_100092g4